A KEGG organism pathway
Organism: Vibrio cholerae O49 1154-74 (Prokaryotes > Bacteria > other Gammaproteobacteria > Vibrio)
Projected from a reference pathway through KEGG orthologs, so not all of it need apply to this organism.

## Interactions and regulation (reference wiring, genes placed by orthology)
- Key: -> activation, -| inhibition, => induced expression, =| repressed expression, --- binding, -+- dissociation, ..> indirect effect, -/- lost interaction, ... state change.
- ptsP -> ptsH (phosphorylation)
- ptsH -> the complex of crr + ptsG; nagE; crr; VAA049_2287 [scrA]; the complex of treP + crr; the complex of VAA049_3494 [murP] + crr; the complex of VAA049_1511 [celB] + VAA049_1512 [celA] + VAA049_1510 [celC]; mtlA; the complex of VAA049_1676 [ulaC] + VAA049_1675 [ulaB] (phosphorylation)
- The complex of crr + ptsG is linked to D-Glucose 6-phosphate (relation type not given)
- nagE is linked to N-Acetyl-D-glucosamine 6-phosphate (relation type not given)
- crr is linked to Maltose 6'-phosphate/D-Glucose 6-phosphate (relation type not given)
- VAA049_2287 [scrA] is linked to Sucrose 6-phosphate (relation type not given)
- crr is linked to Arbutin 6-phosphate/Salicin 6-phosphate/6-Phospho-beta-D-glucosyl-(1,4)-D-glucose (relation type not given)
- The complex of VAA049_3494 [murP] + crr is linked to N-Acetylmuramic acid 6-phosphate (relation type not given)
- The complex of treP + crr is linked to alpha,alpha'-Trehalose 6-phosphate (relation type not given)
- mtlA is linked to D-Mannitol 1-phosphate (relation type not given)
- The complex of VAA049_1676 [ulaC] + VAA049_1675 [ulaB] is linked to L-Ascorbate 6-phosphate (relation type not given)
- The complex of VAA049_1511 [celB] + VAA049_1512 [celA] + VAA049_1510 [celC] is linked to N,N'-Diacetylchitobiose 6'-phosphate/6-Phospho-beta-D-glucosyl-(1,4)-D-glucose (relation type not given)
- ptsP -> ptsH/VAA049_2425 [fruB] (phosphorylation)
- ptsH/VAA049_2425 [fruB] -> VAA049_2427 [fruA]/VAA049_1048 [fruAb]/VAA049_1051 [fruB] (phosphorylation)
- D-Glucose is linked to the complex of crr + ptsG (relation type not given)
- pfkB is linked to beta-D-Fructose 1,6-bisphosphate (relation type not given)
- N-Acetyl-D-glucosamine is linked to nagE (relation type not given)
- Maltose/D-Glucose is linked to crr (relation type not given)
- ptsP -> VAA049_361 [ptsO] (phosphorylation)
- VAA049_361 [ptsO] -> ptsN/VAA049_1046 [ptsN] (phosphorylation)
- Sucrose is linked to VAA049_2287 [scrA] (relation type not given)
- Arbutin/Salicin/Cellobiose is linked to crr (relation type not given)
- Nitrogen is linked to ptsN/VAA049_1046 [ptsN] (relation type not given)
- alpha,alpha-Trehalose is linked to the complex of treP + crr (relation type not given)
- N-Acetylmuramate is linked to the complex of VAA049_3494 [murP] + crr (relation type not given)
- Mannitol is linked to mtlA (relation type not given)
- Ascorbate is linked to the complex of VAA049_1676 [ulaC] + VAA049_1675 [ulaB] (relation type not given)
- Cellobiose/Chitobiose is linked to the complex of VAA049_1511 [celB] + VAA049_1512 [celA] + VAA049_1510 [celC] (relation type not given)

## Genes
- ptsP (VAA049_2780): phosphoenolpyruvate-protein phosphotransferase [K08483; EC 2.7.3.9]
- ptsH (VAA049_2779): phosphocarrier protein HPr [K02784]
- crr (VAA049_2781): glucose-specific phosphotransferase enzyme IIA component [K02777; EC 2.7.1.-]
- ptsG (VAA049_866): PTS system, glucose-specific IIBC component [K02779; EC 2.7.1.199]
- nagE (VAA049_2753): PTS system, N-acetylglucosamine-specific IIBC component [K02804; EC 2.7.1.193]
- VAA049_2287: PTS system, sucrose-specific IIBC component [K02810; EC 2.7.1.211]
- treP (VAA049_2834): PTS system, trehalose-specific IIBC component [K02819; EC 2.7.1.201]
- VAA049_3494: phosphotransferase system, EIIB family protein [K11192; EC 2.7.1.192]
- mtlA (VAA049_1959): PTS system, mannitol-specific IIC component family protein [K02800; EC 2.7.1.197]
- VAA049_1510: PTS system, Lactose/Cellobiose specific IIA subunit [K02759; EC 2.7.1.196, 2.7.1.205]
- VAA049_1512: PTS system, Lactose/Cellobiose specific IIB subunit [K02760; EC 2.7.1.196, 2.7.1.205]
- VAA049_1511: PTS system, lactose/cellobiose IIC component family protein [K02761]
- VAA049_1676: phosphoenolpyruvate-dependent sugar phosphotransferase system, EIIA 2 family protein [K02821; EC 2.7.1.194]
- VAA049_1675: PTS system, Lactose/Cellobiose specific IIB subunit [K02822; EC 2.7.1.194]
- VAA049_2425: phosphocarrier, HPr family protein [K11183; EC 2.7.1.202]
- VAA049_2427: PTS system, Fru family, IIB component domain protein [K02770; EC 2.7.1.202]
- VAA049_1048: PTS system, Fru family, IIB component domain protein [K02769; EC 2.7.1.202]
- VAA049_1051: phosphoenolpyruvate-dependent sugar phosphotransferase system, EIIA 2 family protein [K02768; EC 2.7.1.202]
- pfkB (VAA049_2426): 1-phosphofructokinase [K00882; EC 2.7.1.56]
- ptsP (VAA049_3020): phosphoenolpyruvate-protein phosphotransferase [K08484; EC 2.7.3.9]
- VAA049_361: phosphocarrier, HPr family protein [K08485]
- VAA049_1046: PTS HPr component phosphorylation site family protein [K02806; EC 2.7.1.-]
- ptsN (VAA049_363): PTS IIA-like nitrogen-regulatory protein PtsN [K02806; EC 2.7.1.-]

The pathway described above: Phosphotransferase system (PTS) - Vibrio cholerae O49 1154-74
KEGG pathway vcx02060
Class: Environmental Information Processing > Membrane transport
